Mergem of CHO translated to metanetx (mergem v1.1.0) (natJimenez/eukaryo_methods): 2-oxoglutarate decarboxylation to succinyl-CoA
Organism: an organism or community that the file does not name
3 reactions and 8 genes.

1. dihydrolipoyltranssuccinylase (MNXR123108)
   CoA + a [2-oxoglutarate dehydrogenase E2 protein] N6-S-succinyldihydrolipoyl-L-lysine => succinyl-CoA + a [2-oxoglutarate dehydrogenase E2 protein] N6-dihydrolipoyl-L-lysine  (cytosol)
   Genes: gp_EGW__ZERO____THREE____TWO____EIGHT____ONE______FOUR____SIX______ONE__ or gp_EGW__ZERO____THREE____TWO____EIGHT____TWO______FOUR____SIX______ONE__ or gp_EGW__ZERO____THREE____TWO____EIGHT____ZERO______FOUR____SIX______ONE__ or gp_EGW__ZERO____TWO____SEVEN____EIGHT____SEVEN______FOUR____SIX______ONE__

2. dihydrolipoate dehydrogenase (MNXR122011)
   a [2-oxoglutarate dehydrogenase E2 protein] N6-dihydrolipoyl-L-lysine + NAD+ => a [2-oxoglutarate dehydrogenase E2 protein] N6-lipoyl-L-lysine + NADH + H+  (cytosol)
   Genes: gp_EGV__NINE____SIX____FOUR____TWO____THREE______FOUR____SIX______ONE__ or gp_EGV__NINE____THREE____ONE____TWO____ZERO______FOUR____SIX______ONE__

3. 2-oxoglutarate decarboxylase (MNXR115229)
   2-oxoglutarate + a [2-oxoglutarate dehydrogenase E2 protein] N6-lipoyl-L-lysine + H+ => a [2-oxoglutarate dehydrogenase E2 protein] N6-S-succinyldihydrolipoyl-L-lysine + CO2  (cytosol)
   Genes: gp_EGV__NINE____FIVE____FOUR____TWO____FIVE______FOUR____SIX______ONE__ or gp_EGW__ZERO____EIGHT____SIX____THREE____FOUR______FOUR____SIX______ONE__